iAalg (maureencarey/paradigm): genome-scale metabolic model of an organism or community that the file does not name
File final_AalgeraePRA109.xml in the GitHub repository maureencarey/paradigm.

The model has 878 reactions, 874 metabolites and 133 genes. Metabolites by compartment: cytoplasm 718, extracellular 156.
The model file names no subsystems; reactions are grouped by the subsystem or pathway that their identifiers have in BiGG, VMH, KEGG or MetaCyc, so a group may be only a fragment of its pathway.

Subsystems (reactions, genes):
- Exchange and demand reactions: 156, 0
- Transport, extracellular: 64, 0
- Glycerolipid metabolism: 51, 0
- Transport, Inner Membrane: 48, 0
- Transport: 44, 0
- Nucleotide Salvage Pathway: 39, 7
- Cofactor and Prosthetic Group Biosynthesis: 34, 19
- Glycerophospholipid metabolism: 33, 12
- Fatty Acid Metabolism: 28, 0
- Cell Envelope Biosynthesis: 25, 0
- Glycolysis / Gluconeogenesis: 22, 14
- tRNA charging: 21, 5
- Reactions with no subsystem: 16, 0
- Pentose phosphate pathway: 15, 3
- Alternate Carbon Metabolism: 14, 12
- Fatty Acid Degradation: 13, 0
- Lipids: 12, 0
- Membrane Lipid Metabolism: 11, 0
- Fatty acid biosynthesis: 10, 0
- Fatty acid activation: 8, 0
- Lipopolysaccharide Biosynthesis / Recycling: 7, 0
- Nucleotides: 7, 6
- Peptide metabolism: 7, 0
- Phospholipid Biosynthesis: 6, 0
- Pyruvate metabolism: 6, 0
- Fatty acid elongation: 6, 0
- Oxidative Phosphorylation: 5, 0
- Purine and Pyrimidine Biosynthesis: 5, 1
- Glycine and Serine Metabolism: 5, 0
- Purine metabolism: 5, 9
- Sterol Biosynthesis: 4, 4
- Sphingolipid metabolism: 4, 1
- Methylglyoxal Metabolism: 3, 0
- Glutamate metabolism: 3, 0
- Porphyrin and chlorophyll metabolism: 3, 3
- Nucleotide Metabolism: 3, 0
- Vitamin B6 metabolism: 3, 0
- Cysteine Metabolism: 3, 0
- Glutathione metabolism: 3, 0
- Sterol Metabolism: 3, 0
- Fructose and mannose metabolism: 3, 1
- Starch and sucrose metabolism: 3, 8
- Folate biosynthesis: 3, 0
- Threonine and Lysine Metabolism: 3, 2
- Inorganic Ion Transport and Metabolism: 3, 3
- Phosphoglycerolipid metabolism: 3, 0
- Energy Metabolism: 3, 0
- Retinol metabolism: 3, 0
- Glycolysis / Gluconeogenesis;Carbon fixation: 3, 2
- Glycine, serine and threonine metabolism: 3, 1
- Glycoprotein Metabolism: 3, 0
- Biomass and maintenance functions: 2, 6
- Aminosugars metabolism: 2, 0
- Arabinose Metabolism: 2, 0
- Vitamins and Cofactor Biosynthesis: 2, 5
- ATP-driven transport: 2, 0
- Tyrosine, Tryptophan, and Phenylalanine Metabolism: 2, 1
- Pentose and glucuronate interconversions: 2, 3
- Pyrimidine metabolism: 2, 0
- Lipid & Cell Wall Metabolism: 2, 0
- Alanine and Aspartate Metabolism: 2, 0
- Quinone Biosynthesis: 2, 0
- One carbon pool by folate: 2, 0
- Arginine and proline metabolism: 2, 0
- N-Glycan biosynthesis: 2, 0
- NAD Metabolism: 2, 2
- Inositol phosphate metabolism: 2, 10
- Carotenoid biosynthesis: 2, 0
- Citric Acid Cycle: 2, 0
- Mannan Metabolism: 2, 0
- Alternate Carbon: 1, 0
- Folate Metabolism: 1, 0
- Valine, leucine and isoleucine degradation: 1, 0
- Glycerolipid Synthesis: 1, 0
- Cofactor recycling: 1, 0
- Nitrogen metabolism: 1, 0
- Benzoate degradation: 1, 0
- ROS Detoxification: 1, 0
- Cofactor and Prosthetic Group Metabolism: 1, 0
- Riboflavin metabolism: 1, 0
- Cholesterol metabolism: 1, 0
- Xylose Metabolism: 1, 0
- Propanoate metabolism: 1, 0
- Amino sugar and nucleotide sugar metabolism: 1, 0
- Carbohydrates and related molecules: 1, 0
- Complex Alcohol Metabolism: 1, 0
- Methionine Metabolism: 1, 0
- Other Amino Acid Metabolism: 1, 0
- TCA cycle: 1, 0
- Phospholipid Metabolism: 1, 0
- Anaplerotic Reactions: 1, 0
- Biotin metabolism: 1, 0
- Translation: 1, 0
- Thiamin Biosynthesis: 1, 0
- Aromatic Compound degradation: 1, 0
- Biosynthesis of unsaturated fatty acids: 1, 0
- Alternate Carbon, Butanediol Metabolism: 1, 0
- Amino acids and related molecules: 1, 0
- Nicotinate and nicotinamide metabolism: 1, 1
- Citrate cycle (TCA cycle): 1, 5
- Aromatic Acid Breakdown: 1, 1
- Asparagine metabolism: 1, 3
- Selenoamino acid metabolism: 1, 0
- Fatty acid synthesis: 1, 0
- Redox Metabolism: 1, 0
- Butanoate metabolism: 1, 0
- Pyruvate metabolism;Glyoxylate metabolism: 1, 0
- Phenylalanine, tyrosine and tryptophan biosynthesis: 1, 1
- Biosynthesis of steroids: 1, 2
- tRNA Metabolism: 1, 0
- Starch metabolism: 1, 1
- Lysine metabolism: 1, 2
- Carbon fixation: 1, 0
- Alanine and aspartate metabolism;Nitrogen metabolism: 1, 3
- Intracellular demand: 1, 0
- Pyridoxine Metabolism: 1, 0
- Glycine, serine and threonine metabolism;Lysine biosynthesis: 1, 0
- Alternate Carbon and Nitrogen source, Dipeptide Metabolism: 1, 0
- Phosphate and sulfur: 1, 0
- Amino Acid Metabolism: 1, 0
- Vitamins & Cofactor Biosynthesis: 1, 0
- Secondary transporters: 1, 0

Biomass reaction generic_biomass: 0.1364 L-Alanine + 0.1349 L-Arginine + 0.6245 L-Asparagine + 0.2994 L-Aspartate + 60.01 ATP + 0.0674 L-Cysteine + 0.1353 L-Glutamine + 0.3505 L-Glutamate + 0.1827 Glycine + 0.1063 L-Histidine + 0.3566 L-Isoleucine + 0.3405 L-Leucine + 0.5124 L-Lysine + 0.1019 L-Methionine + 0.1823 L-Phenylalanine + 0.1085 L-Proline + 0.3055 L-Serine + 0.2045 L-Threonine + 0.02095 L-Tryptophan + 0.1379 L-Tyrosine + 0.203 L-Valine => 59.81 ADP + biomass + 59.81 H+ + 59.806 Phosphate

Biomass reaction protein aggregate reaction for biomass: 0.1364 L-Alanyl-tRNA(Ala) + 0.1349 L-Arginyl-tRNA(Arg) + 0.6245 L-Asparaginyl-tRNA(Asn) + 0.2994 L-Aspartyl-tRNA(Asp) + 0.0674 L-Cysteinyl-tRNA(Cys) + 0.1 N Formylmethionyl tRNA + 0.1353 L-Glutaminyl-tRNA(Gln) + 0.3505 L-Glutamyl-tRNA(Glu) + 0.1827 Glycyl-tRNA(Gly) + 0.1063 L-Histidyl-tRNA(His) + 0.3566 L-Isoleucyl-tRNA(Ile) + 0.3405 L-Leucyl-tRNA(Leu) + 0.5124 L-Lysine-tRNA (Lys) + 0.1019 L-Methionyl-tRNA (Met) + 0.1823 L-Phenylalanyl-tRNA(Phe) + 0.1085 L-Prolyl-tRNA(Pro) + 0.3055 L-Seryl-tRNA(Ser) + 0.2045 L-Threonyl-tRNA(Thr) + 0.02095 L-Tryptophanyl-tRNA(Trp) + 0.1379 L-Tyrosyl-tRNA(Tyr) + 0.203 L-Valyl-tRNA(Val) => protein